Drug metabolism in an organism or community that the file does not name (part 2 of 2)
Subsystem of Mergem of Mus musculus translated to metanetx (mergem v1.1.0) (natJimenez/eukaryo_methods), a genome-scale metabolic model of an organism or community that the file does not name. It holds 166 reactions and 51 genes.
The model file names no subsystems; reactions are grouped by the subsystem or pathway that their identifiers have in BiGG, VMH, KEGG or MetaCyc, so a group may be only a fragment of its pathway.

- AM1 (cyclosporine) + Proton + Nicotinamide Adenine Dinucleotide Phosphate - Reduced + Oxygen => AM19 (cyclosporine) + Water + Nicotinamide Adenine Dinucleotide Phosphate in the endoplasmic_reticulum. Alternative pathway for formation of AM19 from AM1 in hepatocytes, encoded by (100773059) or (100766524) or (100773351) or (100773059).
- cyclosporine + Proton + Nicotinamide Adenine Dinucleotide Phosphate - Reduced + Oxygen => AM9 (cyclosporine) + Water + Nicotinamide Adenine Dinucleotide Phosphate in the endoplasmic_reticulum. Oxidation of cyclosporine to AM9 in hepatocytes, encoded by (100773059) or (100766524) or (100773351) or (100773059).
- atorvastatin-acid + Uridine-5'-Diphosphate-Glucuronate => atorvastatin-acyl-glucuronide / G2 + Uridine Diphosphate in the endoplasmic_reticulum. Glucuronidation of atorvastatin to atorvastatin acyl glucuronide (G2) in hepatocytes, encoded by 100762380.
- atorvastatin-lactone + Uridine-5'-Diphosphate-Glucuronate => atorvastatin-lactone-ether-glucuronide / G3 + Proton + Uridine Diphosphate in the endoplasmic_reticulum. Glucuronidation of atorvastatin lactone to atorvastain lactone ether glucuronide (G3) in hepatocytes, encoded by 100762380.
- S-carboxy ibuprofen + Uridine-5'-Diphosphate-Glucuronate => S-carboxy ibuprofen glucuronide + Uridine Diphosphate in the endoplasmic_reticulum. Glucuronidation of S-carboxy ibuprofen, encoded by 100762380.
- S-Adenosyl-L-Homocysteine + cerivastatin + 2 Proton + Nicotinamide Adenine Dinucleotide Phosphate - Reduced + Oxygen => S-Adenosyl-L-Methionine + cerivastatin-M1 + Hydrogen Peroxide + Nicotinamide Adenine Dinucleotide Phosphate in the endoplasmic_reticulum. Demethylation of cerivastatin to M1 in hepatocytes, encoded by (100752064 and 100751491 and 100772776) or (100773059) or (100766524) or (100773351) or (100773059).
- cerivastatin-M1 + Proton + Nicotinamide Adenine Dinucleotide Phosphate - Reduced + Oxygen => cerivastatin-M24 + Water + Nicotinamide Adenine Dinucleotide Phosphate in the endoplasmic_reticulum. Hydroxylation of cerivastatin-M1 to M24 in hepatocytes, encoded by (100752064 and 100751491 and 100772776) or (100773059) or (100766524) or (100773351) or (100773059).
- cerivastatin-M1-glucuronide + Water => cerivastatin-M1 + D-Glucuronate in the endoplasmic_reticulum. Beta-glucuronidase of cerivastatin-M1-glucuronide to M1 form, encoded by 100757362.
- Adenosine Triphosphate [cytoplasm] + cerivastatin-M1 [cytoplasm] + Water [cytoplasm] => Adenosine Diphosphate [cytoplasm] + cerivastatin-M1 [extracellular] + Proton [cytoplasm] + Orthophosphate [cytoplasm]. Efflux of cerivastatin-M1 into bile, encoded by 100761503.
- cerivastatin + Proton + Nicotinamide Adenine Dinucleotide Phosphate - Reduced + Oxygen => cerivastatin-M23 + Water + Nicotinamide Adenine Dinucleotide Phosphate in the endoplasmic_reticulum. Hydroxylation of cerivastatin to M23 in hepatocytes, encoded by 100752064 and 100751491 and 100772776.
- S-Adenosyl-L-Homocysteine + cerivastatin-M23 + 2 Proton + Nicotinamide Adenine Dinucleotide Phosphate - Reduced + Oxygen => S-Adenosyl-L-Methionine + cerivastatin-M24 + Hydrogen Peroxide + Nicotinamide Adenine Dinucleotide Phosphate in the endoplasmic_reticulum. Demethylation of cerivastatin-M23 to M24 in hepatocytes, encoded by (100752064 and 100751491 and 100772776) or (100773059) or (100766524) or (100773351) or (100773059).
- cerivastatin-M23-glucuronide + Water => cerivastatin-M23 + D-Glucuronate in the endoplasmic_reticulum. Beta-glucuronidase of cerivastatin-M23-glucuronide to M23 form, encoded by 100757362.
- Adenosine Triphosphate [cytoplasm] + cerivastatin-M23 [cytoplasm] + Water [cytoplasm] => Adenosine Diphosphate [cytoplasm] + cerivastatin-M23 [extracellular] + Proton [cytoplasm] + Orthophosphate [cytoplasm]. Efflux of cerivastatin-M23 into bile, encoded by 100761503.
- Adenosine Triphosphate [cytoplasm] + cerivastatin-M24 [cytoplasm] + Water [cytoplasm] => Adenosine Diphosphate [cytoplasm] + cerivastatin-M24 [extracellular] + Proton [cytoplasm] + Orthophosphate [cytoplasm]. Efflux of cerivastatin-M24 into bile, encoded by 100761503.
- Adenosine Triphosphate [cytoplasm] + cyclosporine [cytoplasm] + Water [cytoplasm] => Adenosine Diphosphate [cytoplasm] + cyclosporine [extracellular] + Proton [cytoplasm] + Orthophosphate [cytoplasm]. Efflux of cyclosporine by P-gp from the enterocytes into lumen, encoded by 100682537.
- Coenzyme A + fluvastatin + Water + Nicotinamide Adenine Dinucleotide => Acetyl Coenzyme A + deoxy-fluvastatin-dinor + Hydrogen Peroxide + Proton + Nicotinamide Adenine Dinucleotide - Reduced in the peroxisome. Formation of deoxy-fluvastatin-dinor, encoded by (100689199) or (100754698) or (103161104) or (100753943 and 100754813).
- 3 S-Adenosyl-L-Homocysteine + fluvastatin + 4 Proton + Nicotinamide Adenine Dinucleotide Phosphate - Reduced + Oxygen => 3 S-Adenosyl-L-Methionine + N-desisopropyl-fluvastatin + Hydrogen Peroxide + Nicotinamide Adenine Dinucleotide Phosphate in the endoplasmic_reticulum. Oxidation of fluvastatin to N-desisopropyl-fluvastatin in hepatocytes, encoded by (113830663) or (113830663).
- 5 S-Adenosyl-L-Homocysteine + 6 Proton + Nicotinamide Adenine Dinucleotide Phosphate - Reduced + pravastatin => 5 S-Adenosyl-L-Methionine + desacyl dehydro-pravastatin + 2 Water + Nicotinamide Adenine Dinucleotide Phosphate in the endoplasmic_reticulum. Oxidation of pravastatin to desacyl pravastatin in hepatocytes, encoded by (100773059) or (100766524) or (100773351) or (100773059).
- Adenosine Triphosphate [cytoplasm] + desacyl dehydro-pravastatin [cytoplasm] + Water [cytoplasm] => Adenosine Diphosphate [cytoplasm] + desacyl dehydro-pravastatin [extracellular] + Proton [cytoplasm] + Orthophosphate [cytoplasm]. Efflux of desacyl dehydro-pravastatin into bile, encoded by (100689220) or (100761503) or (100762480).
- 3-methoxy-acetaminophen + S-Adenosyl-L-Homocysteine + Uridine-5'-Diphosphate-Glucuronate => S-Adenosyl-L-Methionine + glucuronide-conjugate of 3-methoxy-acetaminophen + Uridine Diphosphate in the endoplasmic_reticulum. Glucuronidation of 3-methoxy-acetaminophen in hepatocytes, encoded by (100755423) or (100755423).
- ibuprofen-S + Uridine-5'-Diphosphate-Glucuronate => ibuprofen acyl glucuronide + Uridine Diphosphate in the endoplasmic_reticulum. Glucuronidation of ibuprofen in hepatocytes, encoded by 100762380.
- Adenosine Triphosphate + Coenzyme A + ibuprofen-R => Adenosine Monophosphate + ibuprofen-CoA-R form + Diphosphate in the cytoplasm. Thioesterification of ibuprofen R in hepatocytes, encoded by 100751492.
- ibuprofen-CoA-R form <=> ibuprofen-CoA-S form in the cytoplasm. Chiral conversion of R to S form of iburpofen in hepatocytes, encoded by 100758278.
- Water + ibuprofen-CoA-S form => Coenzyme A + Proton + ibuprofen-S in the cytoplasm. Hydrolysis of ibuprofen-CoA in hepatocytes, encoded by (100773433 and 100772859) or (100773433) or (100761464) or (100752371).
- Proton + ibuprofen-R + Nicotinamide Adenine Dinucleotide Phosphate - Reduced + Oxygen => 2-hydroxy-R-ibuprofen + Water + Nicotinamide Adenine Dinucleotide Phosphate in the endoplasmic_reticulum. Oxidation of R-ibuprofen to 2-hydroxy-ibuprofen in heaptocytes, encoded by (113830663) or (113830663) or (100752064 and 100751491 and 100772776) or (100773059) or (100766524) or (100773351) or (100773059).
- Proton + ibuprofen-R + Nicotinamide Adenine Dinucleotide Phosphate - Reduced + Oxygen => 3-hydroxy R-ibuprofen + Water + Nicotinamide Adenine Dinucleotide Phosphate in the endoplasmic_reticulum. Oxidation of R-ibuprofen to 3-hydroxy-ibuprofen in heaptocytes, encoded by (113830663) or (113830663) or (100752064 and 100751491 and 100772776) or (100773059) or (100766524) or (100773351) or (100773059).
- 3-hydroxy R-ibuprofen + Oxygen => R-carboxy ibuprofen + Water + Proton in the cytoplasm. Oxidation of R-3-hydroxy ibuprofen to R-carboxy ibuprofen, encoded by (113830663) or (113830663).
- Proton + ibuprofen-S + Nicotinamide Adenine Dinucleotide Phosphate - Reduced + Oxygen => 1-hydroxy S-ibuprofen + Water + Nicotinamide Adenine Dinucleotide Phosphate in the endoplasmic_reticulum. Oxidation of S-ibuprofen to 1-hydroxy ibuprofen, encoded by (113830663) or (113830663).
- 1-hydroxy S-ibuprofen + Uridine-5'-Diphosphate-Glucuronate => 1-hydroxy S-ibuprofen-glucuronide + Uridine Diphosphate in the endoplasmic_reticulum. Glucuronidation of 1-hydroxy ibuprofen, encoded by 100762380.
- Proton + ibuprofen-S + Nicotinamide Adenine Dinucleotide Phosphate - Reduced + Oxygen => 2-hydroxy-S-ibuprofen + Water + Nicotinamide Adenine Dinucleotide Phosphate in the endoplasmic_reticulum. Oxidation of S-ibuprofen to 2-hydroxy-ibuprofen in heaptocytes, encoded by (113830663) or (113830663) or (100752064 and 100751491 and 100772776) or (100773059) or (100766524) or (100773351) or (100773059).
- 2-hydroxy-S-ibuprofen + Uridine-5'-Diphosphate-Glucuronate => 2-hydroxy S-ibuprofen-glucuronide + Uridine Diphosphate in the endoplasmic_reticulum. Glucuronidation of S-2-hydroxy ibuprofen, encoded by 100762380.
- Proton + ibuprofen-S + Nicotinamide Adenine Dinucleotide Phosphate - Reduced + Oxygen => 3-hydroxy S-ibuprofen + Water + Nicotinamide Adenine Dinucleotide Phosphate in the endoplasmic_reticulum. Oxidation of S-ibuprofen to 3-hydroxy-ibuprofen in heaptocytes, encoded by (113830663) or (113830663) or (100752064 and 100751491 and 100772776) or (100773059) or (100766524) or (100773351) or (100773059).
- 3-hydroxy S-ibuprofen + Uridine-5'-Diphosphate-Glucuronate => 3-hydroxy S-ibuprofen-glucuronide + Uridine Diphosphate in the endoplasmic_reticulum. Glucuronidation of S-3-hydroxy ibuprofen, encoded by 100762380.
- 3-hydroxy S-ibuprofen + Oxygen => S-carboxy ibuprofen + Water + Proton in the cytoplasm. Oxidation of S-3-hydroxy ibuprofen to S-carboxy ibuprofen, encoded by (113830663) or (113830663).
- Adenosine Triphosphate [cytoplasm] + Water [cytoplasm] + 3'-hydroxy-iso-delta-4',5'-hydroxy acid form of lovastatin [cytoplasm] => Adenosine Diphosphate [cytoplasm] + Proton [cytoplasm] + 3'-hydroxy-iso-delta-4',5'-hydroxy acid form of lovastatin [extracellular] + Orthophosphate [cytoplasm]. Release of 3-hydroxy-iso-delta-4,5-hydroxy acid form of lovastatin into bile, encoded by 100682537.
- Losartan + Oxygen => Water + Proton + Losartan-E3174/ losartan-M6 in the endoplasmic_reticulum. Oxidation of losartan to active metabolite EXP3174 (M6) in hepatocytes, encoded by (113830663) or (113830663) or (100773059) or (100766524) or (100773351) or (100773059).
- Adenosine Triphosphate [cytoplasm] + Water [cytoplasm] + Losartan [cytoplasm] => Adenosine Diphosphate [cytoplasm] + Proton [cytoplasm] + Losartan [extracellular] + Orthophosphate [cytoplasm]. Efflux of losartan by P-gp from the enterocytes into lumen, encoded by 100682537.
- Proton + Losartan + Nicotinamide Adenine Dinucleotide Phosphate - Reduced + Oxygen => Water + Losartan-M1 + Nicotinamide Adenine Dinucleotide Phosphate in the endoplasmic_reticulum. Oxidation of losartan to Losartan-M1 in hepatocytes, encoded by (113830663) or (113830663) or (100773059) or (100766524) or (100773351) or (100773059).
- Proton + Losartan + Nicotinamide Adenine Dinucleotide Phosphate - Reduced + Oxygen => Water + Losartan-M2 + Nicotinamide Adenine Dinucleotide Phosphate in the endoplasmic_reticulum. Oxidation of losartan to Losartan-M2 in hepatocytes, encoded by (113830663) or (113830663) or (100773059) or (100766524) or (100773351) or (100773059).
- Proton + Losartan + Nicotinamide Adenine Dinucleotide Phosphate - Reduced + Oxygen => Water + Losartan-M5 + Nicotinamide Adenine Dinucleotide Phosphate in the endoplasmic_reticulum. Oxidation of losartan to Losartan-M5 in hepatocytes, encoded by (113830663) or (113830663) or (100773059) or (100766524) or (100773351) or (100773059).
- Losartan + Uridine-5'-Diphosphate-Glucuronate => Losartan-N2-glucuronide / Losartan-M7 + Uridine Diphosphate in the endoplasmic_reticulum. Glucuronidation of losartan to losartan-M7/Losartan-N2-glucuronide in hepatocytes, encoded by (100762380) or (100750340).
- Water + lovastatin lactone form => Proton + lovastatin-hydroxyacid form in the cytoplasm. Conversion of pro-durg lovastatin to active hydroxyacid form in hepatocytes, encoded by 100762826.
- Adenosine Triphosphate [cytoplasm] + Water [cytoplasm] + lovastatin-hydroxyacid form [cytoplasm] => Adenosine Diphosphate [cytoplasm] + Proton [cytoplasm] + lovastatin-hydroxyacid form [extracellular] + Orthophosphate [cytoplasm]. Efflux of lovastatin acid by P-gp from the enterocytes into lumen, encoded by 100682537.
- Proton + lovastatin-hydroxyacid form + Nicotinamide Adenine Dinucleotide Phosphate - Reduced + Oxygen => 6'-beta-hydroxy-lovastatin-acid form + Water + Nicotinamide Adenine Dinucleotide Phosphate in the endoplasmic_reticulum. Hydroxylation of lovastatin-hydroxyacid form to 6-beta-hydroxy-lovastatin-acid form, encoded by (100773059) or (100766524) or (100773351) or (100773059) or (100752064 and 100751491 and 100772776).
- Proton + lovastatin-hydroxyacid form + Nicotinamide Adenine Dinucleotide Phosphate - Reduced + Oxygen => 6'-exomethylene-lovastatin-acid form + 2 Water + Nicotinamide Adenine Dinucleotide Phosphate in the endoplasmic_reticulum. Hydroxylation of lovastatin-hydroxyacid form to 6-beta-hydroxy-lovastatin-acid form, encoded by (100773059) or (100766524) or (100773351) or (100773059) or (100752064 and 100751491 and 100772776).
- Proton + lovastatin lactone form + Nicotinamide Adenine Dinucleotide Phosphate - Reduced + Oxygen => 3''-hydroxy-lovastatin lactone form + Water + Nicotinamide Adenine Dinucleotide Phosphate in the endoplasmic_reticulum. Oxidation of lovastatin to 3-hydroxy-lovastatin in hepatocytes, encoded by (100773059) or (100766524) or (100773351) or (100773059) or (100752064 and 100751491 and 100772776).
- Proton + lovastatin lactone form + Nicotinamide Adenine Dinucleotide Phosphate - Reduced + Oxygen => 6'-beta-hydroxy-lovastatin lactone form + Water + Nicotinamide Adenine Dinucleotide Phosphate in the endoplasmic_reticulum. Oxidation of lovastatin to 6-beta-hydroxy-lovastatin in hepatocytes, encoded by (100773059) or (100766524) or (100773351) or (100773059) or (100752064 and 100751491 and 100772776).
- Proton + lovastatin lactone form + Nicotinamide Adenine Dinucleotide Phosphate - Reduced + Oxygen => 6'-exomethylene-lovastatin lactone form + 2 Water + Nicotinamide Adenine Dinucleotide Phosphate in the endoplasmic_reticulum. Oxidation of lovastatin to 6-exomethylene-lovastatin in hepatocytes, encoded by (100773059) or (100766524) or (100773351) or (100773059) or (100752064 and 100751491 and 100772776).
- Adenosine Triphosphate [cytoplasm] + Water [cytoplasm] + lovastatin lactone form [cytoplasm] => Adenosine Diphosphate [cytoplasm] + Proton [cytoplasm] + lovastatin lactone form [extracellular] + Orthophosphate [cytoplasm]. Efflux of lovastatin lactone by P-gp from the enterocytes into lumen, encoded by 100682537.
- Adenosine Triphosphate [cytoplasm] + Water [cytoplasm] + Midazolam [cytoplasm] => Adenosine Diphosphate [cytoplasm] + Proton [cytoplasm] + Midazolam [extracellular] + Orthophosphate [cytoplasm]. Efflux of midazolam by P-gp from the enterocytes into lumen, encoded by 100682537.
- Gliclazide + Proton + Nicotinamide Adenine Dinucleotide Phosphate - Reduced + Oxygen => Water + Methyl-hydroxy-gliclazide + Nicotinamide Adenine Dinucleotide Phosphate in the endoplasmic_reticulum. Oxidation of gliclazide to methyl-hydroxy-gliclazide in hepatocytes, encoded by (113830663) or (113830663) or (100754462) or (100752064 and 100751491 and 100772776).
- 2 S-Adenosyl-L-Homocysteine + Proton + Nicotinamide Adenine Dinucleotide Phosphate - Reduced + Oxygen + rosuvastatin => 2 S-Adenosyl-L-Methionine + Hydrogen Peroxide + Nicotinamide Adenine Dinucleotide Phosphate + N-desmethyl-rosuvastatin in the endoplasmic_reticulum. Demethylation of rosuvastatin in hepatocytes, encoded by (113830663) or (113830663) or (100752064 and 100751491 and 100772776).
- Adenosine Triphosphate [cytoplasm] + Water [cytoplasm] + N-desmethyl-rosuvastatin [cytoplasm] => Adenosine Diphosphate [cytoplasm] + Proton [cytoplasm] + N-desmethyl-rosuvastatin [extracellular] + Orthophosphate [cytoplasm]. Efflux of N-desmethyl-rosuvastatin into bile, encoded by 100761503.
- Proton + Nicotinamide Adenine Dinucleotide Phosphate - Reduced + acid metabolite of nifedipine + Oxygen => Water + Nicotinamide Adenine Dinucleotide Phosphate + hydroxy metabolite of nifedipine in the endoplasmic_reticulum. Oxidation of acid metabolite of nifedipine in hepatocytes, encoded by (100773059) or (100766524) or (100773351) or (100773059).
- 4 Coenzyme A + fluvastatin-CoA form + 4 Nicotinamide Adenine Dinucleotide + Nicotinamide Adenine Dinucleotide Phosphate - Reduced + 2 Oxygen => 4 Acetyl Coenzyme A + 2 Hydrogen Peroxide + 2 Water + 4 Proton + 4 Nicotinamide Adenine Dinucleotide - Reduced + Nicotinamide Adenine Dinucleotide Phosphate + des-isoproylpropionic-acid-fluvastatin-CoA in the peroxisome. Beta oxidation (4 cycles) & CYP oxidation of fluvastatin-CoA to des-isoproylpropionic-acid-fluvastatin-CoA in hepatocytes, encoded by (100689199) or (100754698) or (103161104) or (100753943 and 100754813) or (113830663) or (113830663).
- Adenosine Triphosphate [cytoplasm] + Water [cytoplasm] + pitavastatin-M3 [cytoplasm] => Adenosine Diphosphate [cytoplasm] + Proton [cytoplasm] + Orthophosphate [cytoplasm] + pitavastatin-M3 [extracellular]. Efflux of pitavastatin-M3 into bile, encoded by 100761503.
- 2 Water + pitavastatin-lactone => 2 Proton + pitavastatin in the endoplasmic_reticulum. Hydrolysis of latone to free acid form of pitavastatin in hepatocytes, encoded by 100762826.
- pitavastatin + 2 Uridine-5'-Diphosphate-Glucuronate => pitavastatin-glucuronide + 2 Uridine Diphosphate in the endoplasmic_reticulum. Glucuronidation of pitavastatin in hepatocytes, encoded by (100762380) or (100755423) or (100755423).
- Proton + Nicotinamide Adenine Dinucleotide Phosphate - Reduced + 2 Oxygen + pitavastatin => Hydrogen Peroxide + Nicotinamide Adenine Dinucleotide Phosphate + pitavastatin-M13 in the endoplasmic_reticulum. Oxidation of pitavastatin to pitavastatin-M13 in hepatocytes, encoded by (113830663) or (113830663) or (100752064 and 100751491 and 100772776).
- Oxygen + pitavastatin => 2 Water + pitavastatin-M3 in the endoplasmic_reticulum. Oxidation of pitavastatin to pitavastatin-M3 in hepatocytes, encoded by (100773059) or (100766524) or (100773351) or (100773059).
- Adenosine Triphosphate [cytoplasm] + Water [cytoplasm] + pravastatin glucuronide [cytoplasm] => Adenosine Diphosphate [cytoplasm] + Proton [cytoplasm] + Orthophosphate [cytoplasm] + pravastatin glucuronide [extracellular]. Efflux of pravastatin glucuronide into bile, encoded by (100689220) or (100761503) or (100762480).
- Adenosine Triphosphate [cytoplasm] + Water [cytoplasm] + rosuvastatin-5S-lactone [cytoplasm] => Adenosine Diphosphate [cytoplasm] + Proton [cytoplasm] + Orthophosphate [cytoplasm] + rosuvastatin-5S-lactone [extracellular]. Efflux of rosuvastatin-5S-lactone into bile, encoded by 100761503.
- 2 Water + rosuvastatin-5S-lactone => 2 Proton + rosuvastatin in the cytoplasm. Conversion of lactone to open acid form of rosuvastatin, encoded by 100762826.
- Water + simvastatin-acyl-glucuronide => D-Glucuronate + Proton + simvastatin dihydroxy acid form in the endoplasmic_reticulum. Beta-glucuronidation of simvastatin-acyl-glucuronide to simvastatin dihydroxy acid form, encoded by 100757362.
- Adenosine Triphosphate [cytoplasm] + Water [cytoplasm] + Tacrolimus [cytoplasm] => Adenosine Diphosphate [cytoplasm] + Proton [cytoplasm] + Orthophosphate [cytoplasm] + Tacrolimus [extracellular]. Efflux of tacrolimus into intestinal lumen by P-gp, encoded by 100682537.
- Proton + Nicotinamide Adenine Dinucleotide Phosphate - Reduced + Oxygen + Torasemide => Water + Nicotinamide Adenine Dinucleotide Phosphate + Torasemide-M1 in the endoplasmic_reticulum. Tolyl methylhydroxylation of torasemide in hepatocytes, encoded by (113830663) or (113830663).
- Oxygen + Torasemide-M1 => Water + Proton + Torasemide-M5 in the endoplasmic_reticulum. Oxidation of torasemide-M1 to M5 in hepatocytes, encoded by (113830663) or (113830663).
- 2-Oxoglutarate [cytoplasm] + Sodium [extracellular] + Torasemide [extracellular] <=> 2-Oxoglutarate [extracellular] + Sodium [cytoplasm] + Torasemide [cytoplasm]. Uptake of torasemide into hepatocytes via OAT1, encoded by 100755815.
- 2 Proton + 2 Nicotinamide Adenine Dinucleotide Phosphate - Reduced + 2 Oxygen + pravastatin => Hydrogen Peroxide + 2 Nicotinamide Adenine Dinucleotide Phosphate + triol metabolite of pravastatin in the endoplasmic_reticulum. Formation of triol metabolite of pravastatin in hepatocytes, encoded by (100773059) or (100766524) or (100773351) or (100773059).
- Proton + Nicotinamide Adenine Dinucleotide Phosphate - Reduced + Oxygen + triol metabolite of pravastatin => 3-keto-5,6,-dihydroxy-pravastatin + 2 Water + Nicotinamide Adenine Dinucleotide Phosphate in the endoplasmic_reticulum. Oxidation of triol metabolite to 3-keto-5,6,-dihydroxy-pravastatin in hepatocytes, encoded by (100773059) or (100766524) or (100773351) or (100773059).
- Adenosine Triphosphate [cytoplasm] + Water [cytoplasm] + triol metabolite of pravastatin [cytoplasm] => Adenosine Diphosphate [cytoplasm] + Proton [cytoplasm] + Orthophosphate [cytoplasm] + triol metabolite of pravastatin [extracellular]. Efflux of triol metabolite of pravastatin into bile, encoded by (100689220) or (100761503) or (100762480).
- acetaminophen/paracetamol [cytoplasm] + Adenosine Triphosphate [cytoplasm] + Water [cytoplasm] => acetaminophen/paracetamol [extracellular] + Adenosine Diphosphate [cytoplasm] + Proton [cytoplasm] + Orthophosphate [cytoplasm]. Efflux of acetaminophen by P-gp from the enterocytes into lumen, encoded by 100682537.
- acetaminophen/paracetamol [extracellular] + Adenosine Triphosphate [cytoplasm] + Water [cytoplasm] => acetaminophen/paracetamol [cytoplasm] + Adenosine Diphosphate [cytoplasm] + Proton [cytoplasm] + Orthophosphate [cytoplasm]. Uptake of acetaminophen by the hepatocytes, encoded by 100767558.
- acetaminophen/paracetamol + 3'-Phosphoadenylyl Sulfate => Proton + Adenosine 3,5-Bismonophosphate + sulphate-conjugate-acetaminophen in the cytoplasm. Sulphation of acetaminophen in hepatocytes, encoded by 100769643.
- Adenosine Triphosphate [cytoplasm] + Water [cytoplasm] + sulphate-conjugate-acetaminophen [cytoplasm] => Adenosine Diphosphate [cytoplasm] + Proton [cytoplasm] + Orthophosphate [cytoplasm] + sulphate-conjugate-acetaminophen [extracellular]. Efflux of acetaminophen-sulphate into hepatic vein, encoded by (100767558) or (100766754).
- acetaminophen-glutathione-conjugate [cytoplasm] + Adenosine Triphosphate [cytoplasm] + Water [cytoplasm] => acetaminophen-glutathione-conjugate [extracellular] + Adenosine Diphosphate [cytoplasm] + Proton [cytoplasm] + Orthophosphate [cytoplasm]. Efflux of acetaminophen-glutathione-conjugate from enterocytes into portal blood, encoded by 100767558.
- acetaminophen-glutathione-conjugate [extracellular] + Adenosine Triphosphate [cytoplasm] + Water [cytoplasm] => acetaminophen-glutathione-conjugate [cytoplasm] + Adenosine Diphosphate [cytoplasm] + Proton [cytoplasm] + Orthophosphate [cytoplasm]. Uptake of acetaminophen-glutathione-conjugate by the hepatocytes, encoded by 100767558.
- Acetaminophen glucuronide [cytoplasm] + Adenosine Triphosphate [cytoplasm] + Water [cytoplasm] => Acetaminophen glucuronide [extracellular] + Adenosine Diphosphate [cytoplasm] + Proton [cytoplasm] + Orthophosphate [cytoplasm]. Efflux of acetaminophen-glucuronide-conjugate from enterocytes into portal blood, encoded by 100767558.
- Acetaminophen glucuronide [extracellular] + Adenosine Triphosphate [cytoplasm] + Water [cytoplasm] => Acetaminophen glucuronide [cytoplasm] + Adenosine Diphosphate [cytoplasm] + Proton [cytoplasm] + Orthophosphate [cytoplasm]. Uptake of acetaminophen-glucuronide-conjugate by the hepatocytes, encoded by 100767558.
- Adenosine Triphosphate [cytoplasm] + Water [cytoplasm] + acetaminophen-mercapturate-conjugate/N-acetyl-cysteine-acetaminophen [cytoplasm] => Adenosine Diphosphate [cytoplasm] + Proton [cytoplasm] + acetaminophen-mercapturate-conjugate/N-acetyl-cysteine-acetaminophen [extracellular] + Orthophosphate [cytoplasm]. Efflux of acetaminophen-mercapturate-conjugate from enterocytes into portal blood, encoded by 100767558.
- Adenosine Triphosphate [cytoplasm] + Water [cytoplasm] + acetaminophen-mercapturate-conjugate/N-acetyl-cysteine-acetaminophen [extracellular] => Adenosine Diphosphate [cytoplasm] + Proton [cytoplasm] + acetaminophen-mercapturate-conjugate/N-acetyl-cysteine-acetaminophen [cytoplasm] + Orthophosphate [cytoplasm]. Uptake of acetaminophen-mercapturate-conjugate by the hepatocytes, encoded by 100767558.